One subsystem of KBase model GCF_000014145.1, a genome-scale metabolic model of Cytophaga hutchinsonii ATCC 33406: 7 reactions and 6 genes.
The model file names no subsystems; reactions are grouped by the subsystem or pathway that their identifiers have in BiGG, VMH, KEGG or MetaCyc, so a group may be only a fragment of its pathway.

1. cellobiose glucohydrolase, EC 3.2.1.21
   H2O + CELB → 2 beta-D-Glucose  (cytosol)
   Genes: (CHU_RS11075 and CHU_RS11095 and CHU_RS17360) or CHU_RS18380
   KEGG R06092

2. Amylomaltase (maltotriose), EC 2.4.1.25, 2.4.1.8, 3.2.1.20
   Maltose + Amylotriose ⇌ D-Glucose + Maltotetraose  (cytosol)
   Genes: CHU_RS11165

3. Amylomaltase (maltotetraose), EC 2.4.1.25, 2.4.1.8, 3.2.1.20
   Maltose + Maltotetraose ⇌ D-Glucose + Maltopentaose  (cytosol)
   Genes: CHU_RS11165

4. Amylomaltase (maltopentaose), EC 2.4.1.25, 2.4.1.8, 3.2.1.20
   Maltose + Maltopentaose ⇌ D-Glucose + Maltohexaose  (cytosol)
   Genes: CHU_RS11165

5. alpha,alpha-Trehalose-6-phosphate phosphoglucohydrolase, EC 3.2.1.122, 3.2.1.93
   D-Glucose + D-glucose-6-phosphate → H2O + Trehalose 6-phosphate  (cytosol)
   KEGG R06113

6. Trehalose-6-phosphate phosphohydrolase, EC 3.1.3.12
   H2O + Trehalose 6-phosphate → Phosphate + TRHL  (cytosol)
   Genes: CHU_RS02020
   KEGG R06228

7. cellobiose glucohydrolase, EC 3.2.1.21, 3.2.1.74
   H2O + CELB → 2 D-Glucose  (cytosol)
   Genes: CHU_RS11075 and CHU_RS11095 and CHU_RS17360
   KEGG R06104

Subsystem: Starch and sucrose metabolism